gamma-glutamyl cycle in an organism or community that the file does not name
Subsystem of Ectocarpus_Saccharina_orthofinder (natJimenez/eukaryo_methods), a genome-scale metabolic model of an organism or community that the file does not name. It holds 4 reactions and 6 genes.

- glutathione + a proteinogenic amino acid => an α-(γ-L-glutamyl)-L-amino acid + L-cysteinyl-glycine in the cytosol. γ-glutamyltransferase, encoded by CBN79825.1.
- an α-(γ-L-glutamyl)-L-amino acid => an L-amino acid + 5-oxo-L-proline in the cytosol. gamma-glutamylcyclotransferase, encoded by CBN76197.1.
- 2 H2O + ATP + 5-oxo-L-proline => H+ + ADP + phosphate + L-glutamate in the cytosol. 5-oxo-L-prolinase, encoded by CBJ25975.1.
- L-cysteinyl-glycine + H2O => L-cysteine + glycine in the cytosol. cytosolic dipeptidase, encoded by (CBJ32669.1) or (CBJ32341.1) or (CBJ32706.1).

Genes: CBJ25975.1, CBN76197.1, CBN79825.1, CBJ32669.1, CBJ32341.1, CBJ32706.1